Cardiolipin Biosynthesis CL(8:0/i-17:0/i-20:0/i-20:0) (SMP0519736)

Organism: Mus musculus
Category: Metabolite Pathway / Metabolic

Reactions among these elements
1. Dihydroxyacetone phosphate + NADH => Glycerol 3-phosphate + NAD; catalysed by Glycerol-3-phosphate dehydrogenase [NAD(+)], cytoplasmic (Gpd1)
2. Octanoyl-CoA + Glycerol 3-phosphate => Coenzyme A + LysoPA(8:0/0:0); catalysed by Glycerol-3-phosphate acyltransferase (Gpam)
3. LysoPA(8:0/0:0) + Isoheptadecanoyl-CoA => Coenzyme A + PA(8:0/i-17:0); catalysed by 1-Acyl-sn-glycerol-3-phosphate acyltransferase epsilon

Proteins
Glycerol-3-phosphate dehydrogenase [NAD(+)], cytoplasmic (Gpd1, P13707); Glycerol-3-phosphate dehydrogenase [NAD(+)], cytoplasmic (Gpd1, Q5DTS5); 1-Acyl-sn-glycerol-3-phosphate acyltransferase epsilon (Agpat5, Q9D1E8); 1-acyl-sn-glycerol-3-phosphate acyltransferase epsilon (Agpat5, Q8CGN6); Phosphatidate cytidylyltransferase 2 (Cds2, Q99L43); Phosphatidate cytidylyltransferase 2 (Cds2, Q6NSU1); CDP-diacylglycerol--glycerol-3-phosphate 3-phosphatidyltransferase, mitochondrial (Pgs1, Q8BHF7); CDP-diacylglycerol--glycerol-3-phosphate 3-phosphatidyltransferase, mitochondrial (Pgs1, Q8R4R7); Phosphatidylglycerophosphatase and protein-tyrosine phosphatase 1 (Ptpmt1, Q66GT5); Phosphatidylglycerophosphatase and protein-tyrosine phosphatase 1 (Ptpmt1, Q9D622); Glycerol-3-phosphate acyltransferase; Cardiolipin synthase

Genes in the diagram
Gpam, Crls1

Metabolites
CDP-DG(i-20:0/i-20:0); Coenzyme A; Cytidine monophosphate; Cytidine triphosphate; Dihydroxyacetone phosphate; Glycerol 3-phosphate; Hydrogen Ion; Isoheptadecanoyl-CoA; LysoPA(8:0/0:0); NAD; NADH; Octanoyl-CoA; PA(8:0/i-17:0); PG(16:0/16:0); Phosphate; Pyrophosphate; Water

Description
Cardiolipin (CL) is an important component of the inner mitochondrial membrane where it constitutes about 20% of the total lipid composition. It is essential for the optimal function of numerous enzymes that are involved in mitochondrial energy metabolism (Wikipedia). Cardiolipin biosynthesis occurs mainly in the mitochondria, but there also exists an alternative synthesis route for CDP-diacylglycerol that takes place in the endoplasmic reticulum. This second route may supplement this pathway. All membrane-localized enzymes are coloured dark green in the image. First, dihydroxyacetone phosphate (or glycerone phosphate) from glycolysis is used by the cytosolic enzyme glycerol-3-phosphate dehydrogenase [NAD(+)] to synthesize sn-glycerol 3-phosphate. Second, the mitochondrial outer membrane enzyme glycerol-3-phosphate acyltransferase esterifies an acyl-group to the sn-1 position of sn-glycerol 3-phosphate to form 1-acyl-sn-glycerol 3-phosphate (lysophosphatidic acid or LPA). Third, the enzyme 1-acyl-sn-glycerol-3-phosphate acyltransferase converts LPA into phosphatidic acid (PA or 1,2-diacyl-sn-glycerol 3-phosphate) by esterifying an acyl-group to the sn-2 position of the glycerol backbone. PA is then transferred to the inner mitochondrial membrane to continue cardiolipin synthesis. Fourth, magnesium-dependent phosphatidate cytidylyltransferase catalyzes the conversion of PA into CDP-diacylglycerol. Fifth, CDP-diacylglycerol--glycerol-3-phosphate 3-phosphatidyltransferase synthesizes phosphatidylglycerophosphate (PGP). Sixth, phosphatidylglycerophosphatase and protein-tyrosine phosphatase dephosphorylates PGP to form phosphatidylglycerol (PG). Last, cardiolipin synthase catalyzes the synthesis of cardiolipin by transferring a phosphatidyl group from a second CDP-diacylglycerol to PG. It requires a divalent metal cation cofactor.

References
PMID 3027100, PMID 3755721, PMID 3015943, PMID 1721057, PMID 16682971, PMID 16141072